iML1515_RBA (SchubertP/DeleteriousGenes): Reactions with no subsystem (part 85 of 91)
Organism: Escherichia coli str. K-12 substr. MG1655
5462 reactions and 1613 genes.

- 3 macromolecule b2215 (P06996) [outer membrane] + 609.84 rev efficiency SO2tex_iso4_enzyme [cytosol] => 1.101 compartment density for om [outer membrane] + 1.101 compartment density for cell [cell]. SO2tex_iso4_enzyme concentration (µmol), encoded by ompC.
- 3 macromolecule b0929 (P02931) [outer membrane] + 435.6 rev efficiency GLCRtex_iso2_enzyme [cytosol] => 1.086 compartment density for om [outer membrane] + 1.086 compartment density for cell [cell]. GLCRtex_iso2_enzyme concentration (µmol), encoded by ompF.
- 3 macromolecule b0241 (P02932) [outer membrane] + 110.88 rev efficiency VALtex_iso1_enzyme [cytosol] => 1.053 compartment density for om [outer membrane] + 1.053 compartment density for cell [cell]. VALtex_iso1_enzyme concentration (µmol), encoded by phoE.
- 3 macromolecule b0241 (P02932) [outer membrane] + 110.88 rev efficiency GLYC3Ptex_iso1_enzyme [cytosol] => 1.053 compartment density for om [outer membrane] + 1.053 compartment density for cell [cell]. GLYC3Ptex_iso1_enzyme concentration (µmol), encoded by phoE.
- 3 macromolecule b0241 (P02932) [outer membrane] + 110.88 rev efficiency GLYCLTtex_iso1_enzyme [cytosol] => 1.053 compartment density for om [outer membrane] + 1.053 compartment density for cell [cell]. GLYCLTtex_iso1_enzyme concentration (µmol), encoded by phoE.
- macromolecule b1377 (P77747) [outer membrane] + 98.1818 fwd efficiency MNtex_iso3_enzyme [cytosol] + 47.52 rev efficiency MNtex_iso3_enzyme [cytosol] => 0.377 compartment density for om [outer membrane] + 0.377 compartment density for cell [cell]. MNtex_iso3_enzyme concentration (µmol), encoded by ompN.
- 3 macromolecule b2215 (P06996) [outer membrane] + 609.84 rev efficiency ALLtex_iso4_enzyme [cytosol] => 1.101 compartment density for om [outer membrane] + 1.101 compartment density for cell [cell]. ALLtex_iso4_enzyme concentration (µmol), encoded by ompC.
- macromolecule b1377 (P77747) [outer membrane] + 47.52 rev efficiency SERtex_iso3_enzyme [cytosol] => 0.377 compartment density for om [outer membrane] + 0.377 compartment density for cell [cell]. SERtex_iso3_enzyme concentration (µmol), encoded by ompN.
- 3 macromolecule b0241 (P02932) [outer membrane] + 110.88 rev efficiency LCTStex_iso1_enzyme [cytosol] => 1.053 compartment density for om [outer membrane] + 1.053 compartment density for cell [cell]. LCTStex_iso1_enzyme concentration (µmol), encoded by phoE.
- 3 macromolecule b0929 (P02931) [outer membrane] + 586.08 rev efficiency 34dhpactex_iso2_enzyme [cytosol] => 1.086 compartment density for om [outer membrane] + 1.086 compartment density for cell [cell]. 34dhpactex_iso2_enzyme concentration (µmol), encoded by ompF.
- macromolecule b1377 (P77747) [outer membrane] + 47.52 rev efficiency THMtex_iso3_enzyme [cytosol] => 0.377 compartment density for om [outer membrane] + 0.377 compartment density for cell [cell]. THMtex_iso3_enzyme concentration (µmol), encoded by ompN.
- 3 macromolecule b2215 (P06996) [outer membrane] + 1260 fwd efficiency O2tex_iso4_enzyme [cytosol] + 609.84 rev efficiency O2tex_iso4_enzyme [cytosol] => 1.101 compartment density for om [outer membrane] + 1.101 compartment density for cell [cell]. O2tex_iso4_enzyme concentration (µmol), encoded by ompC.
- macromolecule b1377 (P77747) [outer membrane] => 0.377 compartment density for om [outer membrane] + 0.377 compartment density for cell [cell]. ACMUMtex_iso3_enzyme concentration (µmol), encoded by ompN.
- macromolecule b1377 (P77747) [outer membrane] + 47.52 rev efficiency XYLtex_iso3_enzyme [cytosol] => 0.377 compartment density for om [outer membrane] + 0.377 compartment density for cell [cell]. XYLtex_iso3_enzyme concentration (µmol), encoded by ompN.
- macromolecule b1377 (P77747) [outer membrane] + 47.52 rev efficiency CYNTtex_iso3_enzyme [cytosol] => 0.377 compartment density for om [outer membrane] + 0.377 compartment density for cell [cell]. CYNTtex_iso3_enzyme concentration (µmol), encoded by ompN.
- macromolecule b1377 (P77747) [outer membrane] + 47.52 rev efficiency 4HBZtex_iso3_enzyme [cytosol] => 0.377 compartment density for om [outer membrane] + 0.377 compartment density for cell [cell]. 4HBZtex_iso3_enzyme concentration (µmol), encoded by ompN.
- 3 macromolecule b0929 (P02931) [outer membrane] + 586.08 rev efficiency 12PPDRtex_iso2_enzyme [cytosol] => 1.086 compartment density for om [outer membrane] + 1.086 compartment density for cell [cell]. 12PPDRtex_iso2_enzyme concentration (µmol), encoded by ompF.
- 3 macromolecule b2215 (P06996) [outer membrane] + 609.84 rev efficiency PROtex_iso4_enzyme [cytosol] => 1.101 compartment density for om [outer membrane] + 1.101 compartment density for cell [cell]. PROtex_iso4_enzyme concentration (µmol), encoded by ompC.
- 3 macromolecule b0241 (P02932) [outer membrane] + 110.88 rev efficiency DDGLCNtex_iso1_enzyme [cytosol] => 1.053 compartment density for om [outer membrane] + 1.053 compartment density for cell [cell]. DDGLCNtex_iso1_enzyme concentration (µmol), encoded by phoE.
- macromolecule b1377 (P77747) [outer membrane] + 47.52 rev efficiency ABUTtex_iso3_enzyme [cytosol] => 0.377 compartment density for om [outer membrane] + 0.377 compartment density for cell [cell]. ABUTtex_iso3_enzyme concentration (µmol), encoded by ompN.
- macromolecule b1377 (P77747) [outer membrane] + 47.52 rev efficiency DTMPtex_iso3_enzyme [cytosol] => 0.377 compartment density for om [outer membrane] + 0.377 compartment density for cell [cell]. DTMPtex_iso3_enzyme concentration (µmol), encoded by ompN.
- 3 macromolecule b0241 (P02932) [outer membrane] + 110.88 rev efficiency GALCTNLtex_iso1_enzyme [cytosol] => 1.053 compartment density for om [outer membrane] + 1.053 compartment density for cell [cell]. GALCTNLtex_iso1_enzyme concentration (µmol), encoded by phoE.
- 3 macromolecule b2215 (P06996) [outer membrane] + 609.84 rev efficiency ACMANAtex_iso4_enzyme [cytosol] => 1.101 compartment density for om [outer membrane] + 1.101 compartment density for cell [cell]. ACMANAtex_iso4_enzyme concentration (µmol), encoded by ompC.
- 3 macromolecule b2215 (P06996) [outer membrane] + 609.84 rev efficiency GLYtex_iso4_enzyme [cytosol] => 1.101 compartment density for om [outer membrane] + 1.101 compartment density for cell [cell]. GLYtex_iso4_enzyme concentration (µmol), encoded by ompC.
- 3 macromolecule b0241 (P02932) [outer membrane] + 110.88 rev efficiency UREAtex_iso1_enzyme [cytosol] => 1.053 compartment density for om [outer membrane] + 1.053 compartment density for cell [cell]. UREAtex_iso1_enzyme concentration (µmol), encoded by phoE.
- 3 macromolecule b0241 (P02932) [outer membrane] + 110.88 rev efficiency DAMPtex_iso1_enzyme [cytosol] => 1.053 compartment density for om [outer membrane] + 1.053 compartment density for cell [cell]. DAMPtex_iso1_enzyme concentration (µmol), encoded by phoE.
- macromolecule b1377 (P77747) [outer membrane] + 47.52 rev efficiency DGSNtex_iso3_enzyme [cytosol] => 0.377 compartment density for om [outer membrane] + 0.377 compartment density for cell [cell]. DGSNtex_iso3_enzyme concentration (µmol), encoded by ompN.
- 3 macromolecule b0929 (P02931) [outer membrane] + 435.6 rev efficiency GLYC2Ptex_iso2_enzyme [cytosol] => 1.086 compartment density for om [outer membrane] + 1.086 compartment density for cell [cell]. GLYC2Ptex_iso2_enzyme concentration (µmol), encoded by ompF.
- macromolecule b1377 (P77747) [outer membrane] + 47.52 rev efficiency ACSERtex_iso3_enzyme [cytosol] => 0.377 compartment density for om [outer membrane] + 0.377 compartment density for cell [cell]. ACSERtex_iso3_enzyme concentration (µmol), encoded by ompN.
- 3 macromolecule b0241 (P02932) [outer membrane] + 110.88 rev efficiency FUMtex_iso1_enzyme [cytosol] => 1.053 compartment density for om [outer membrane] + 1.053 compartment density for cell [cell]. FUMtex_iso1_enzyme concentration (µmol), encoded by phoE.
- 3 macromolecule b0241 (P02932) [outer membrane] + 110.88 rev efficiency ADEtex_iso1_enzyme [cytosol] => 1.053 compartment density for om [outer membrane] + 1.053 compartment density for cell [cell]. ADEtex_iso1_enzyme concentration (µmol), encoded by phoE.
- 3 macromolecule b0241 (P02932) [outer membrane] + 110.88 rev efficiency GALCTNtex_iso1_enzyme [cytosol] => 1.053 compartment density for om [outer membrane] + 1.053 compartment density for cell [cell]. GALCTNtex_iso1_enzyme concentration (µmol), encoded by phoE.
- 3 macromolecule b2215 (P06996) [outer membrane] + 609.84 rev efficiency XANtex_iso4_enzyme [cytosol] => 1.101 compartment density for om [outer membrane] + 1.101 compartment density for cell [cell]. XANtex_iso4_enzyme concentration (µmol), encoded by ompC.
- 3 macromolecule b0241 (P02932) [outer membrane] + 110.88 rev efficiency GLUtex_iso1_enzyme [cytosol] => 1.053 compartment density for om [outer membrane] + 1.053 compartment density for cell [cell]. GLUtex_iso1_enzyme concentration (µmol), encoded by phoE.
- 3 macromolecule b2215 (P06996) [outer membrane] + 609.84 rev efficiency PROGLYtex_iso4_enzyme [cytosol] => 1.101 compartment density for om [outer membrane] + 1.101 compartment density for cell [cell]. PROGLYtex_iso4_enzyme concentration (µmol), encoded by ompC.
- macromolecule b1377 (P77747) [outer membrane] + 47.52 rev efficiency SO3tex_iso3_enzyme [cytosol] => 0.377 compartment density for om [outer membrane] + 0.377 compartment density for cell [cell]. SO3tex_iso3_enzyme concentration (µmol), encoded by ompN.
- macromolecule b1377 (P77747) [outer membrane] + 47.52 rev efficiency 23CGMPtex_iso3_enzyme [cytosol] => 0.377 compartment density for om [outer membrane] + 0.377 compartment density for cell [cell]. 23CGMPtex_iso3_enzyme concentration (µmol), encoded by ompN.
- 3 macromolecule b0929 (P02931) [outer membrane] + 900 fwd efficiency SELtex_iso2_enzyme [cytosol] + 435.6 rev efficiency SELtex_iso2_enzyme [cytosol] => 1.086 compartment density for om [outer membrane] + 1.086 compartment density for cell [cell]. SELtex_iso2_enzyme concentration (µmol), encoded by ompF.
- macromolecule b1377 (P77747) [outer membrane] + 98.1818 fwd efficiency Zn2tex_iso3_enzyme [cytosol] + 47.52 rev efficiency Zn2tex_iso3_enzyme [cytosol] => 0.377 compartment density for om [outer membrane] + 0.377 compartment density for cell [cell]. Zn2tex_iso3_enzyme concentration (µmol), encoded by ompN.
- 3 macromolecule b0929 (P02931) [outer membrane] + 1210.91 fwd efficiency GLCtex_copy2_iso2_enzyme [cytosol] + 586.08 rev efficiency GLCtex_copy2_iso2_enzyme [cytosol] => 1.086 compartment density for om [outer membrane] + 1.086 compartment density for cell [cell]. GLCtex_copy2_iso2_enzyme concentration (µmol), encoded by ompF.
- 3 macromolecule b2215 (P06996) [outer membrane] + 435.6 rev efficiency GTHRDtex_iso4_enzyme [cytosol] => 1.101 compartment density for om [outer membrane] + 1.101 compartment density for cell [cell]. GTHRDtex_iso4_enzyme concentration (µmol), encoded by ompC.
- 3 macromolecule b0929 (P02931) [outer membrane] + 435.6 rev efficiency UDPGtex_iso2_enzyme [cytosol] => 1.086 compartment density for om [outer membrane] + 1.086 compartment density for cell [cell]. UDPGtex_iso2_enzyme concentration (µmol), encoded by ompF.
- 3 macromolecule b0241 (P02932) [outer membrane] + 110.88 rev efficiency 5DGLCNtex_iso1_enzyme [cytosol] => 1.053 compartment density for om [outer membrane] + 1.053 compartment density for cell [cell]. 5DGLCNtex_iso1_enzyme concentration (µmol), encoded by phoE.
- 3 macromolecule b0929 (P02931) [outer membrane] + 586.08 fwd efficiency PSURItex_iso2_enzyme [cytosol] + 586.08 rev efficiency PSURItex_iso2_enzyme [cytosol] => 1.086 compartment density for om [outer membrane] + 1.086 compartment density for cell [cell]. PSURItex_iso2_enzyme concentration (µmol), encoded by ompF.
- 3 macromolecule b2215 (P06996) [outer membrane] + 435.6 rev efficiency DAPtex_iso4_enzyme [cytosol] => 1.101 compartment density for om [outer membrane] + 1.101 compartment density for cell [cell]. DAPtex_iso4_enzyme concentration (µmol), encoded by ompC.
- 3 macromolecule b2215 (P06996) [outer membrane] + 609.84 rev efficiency DALAtex_iso4_enzyme [cytosol] => 1.101 compartment density for om [outer membrane] + 1.101 compartment density for cell [cell]. DALAtex_iso4_enzyme concentration (µmol), encoded by ompC.
- 3 macromolecule b2215 (P06996) [outer membrane] + 435.6 rev efficiency LYStex_iso4_enzyme [cytosol] => 1.101 compartment density for om [outer membrane] + 1.101 compartment density for cell [cell]. LYStex_iso4_enzyme concentration (µmol), encoded by ompC.
- 3 macromolecule b2215 (P06996) [outer membrane] + 609.84 rev efficiency PHEtex_iso4_enzyme [cytosol] => 1.101 compartment density for om [outer membrane] + 1.101 compartment density for cell [cell]. PHEtex_iso4_enzyme concentration (µmol), encoded by ompC.
- 3 macromolecule b2215 (P06996) [outer membrane] + 609.84 rev efficiency 2DGLCtex_iso4_enzyme [cytosol] => 1.101 compartment density for om [outer membrane] + 1.101 compartment density for cell [cell]. 2DGLCtex_iso4_enzyme concentration (µmol), encoded by ompC.
- 3 macromolecule b2215 (P06996) [outer membrane] + 609.84 rev efficiency CRNtex_iso4_enzyme [cytosol] => 1.101 compartment density for om [outer membrane] + 1.101 compartment density for cell [cell]. CRNtex_iso4_enzyme concentration (µmol), encoded by ompC.
- 3 macromolecule b0929 (P02931) [outer membrane] + 586.08 rev efficiency GALBDtex_iso2_enzyme [cytosol] => 1.086 compartment density for om [outer membrane] + 1.086 compartment density for cell [cell]. GALBDtex_iso2_enzyme concentration (µmol), encoded by ompF.
- macromolecule b1377 (P77747) [outer membrane] + 47.52 rev efficiency OCTAtex_iso3_enzyme [cytosol] => 0.377 compartment density for om [outer membrane] + 0.377 compartment density for cell [cell]. OCTAtex_iso3_enzyme concentration (µmol), encoded by ompN.
- 3 macromolecule b0241 (P02932) [outer membrane] + 110.88 rev efficiency BTNtex_iso1_enzyme [cytosol] => 1.053 compartment density for om [outer membrane] + 1.053 compartment density for cell [cell]. BTNtex_iso1_enzyme concentration (µmol), encoded by phoE.
- macromolecule b1377 (P77747) [outer membrane] + 47.52 rev efficiency 3PEPTtex_iso3_enzyme [cytosol] => 0.377 compartment density for om [outer membrane] + 0.377 compartment density for cell [cell]. 3PEPTtex_iso3_enzyme concentration (µmol), encoded by ompN.
- 3 macromolecule b0241 (P02932) [outer membrane] + 110.88 rev efficiency PHEtex_iso1_enzyme [cytosol] => 1.053 compartment density for om [outer membrane] + 1.053 compartment density for cell [cell]. PHEtex_iso1_enzyme concentration (µmol), encoded by phoE.
- 3 macromolecule b0241 (P02932) [outer membrane] + 110.88 rev efficiency ETHSO3tex_iso1_enzyme [cytosol] => 1.053 compartment density for om [outer membrane] + 1.053 compartment density for cell [cell]. ETHSO3tex_iso1_enzyme concentration (µmol), encoded by phoE.
- 3 macromolecule b2215 (P06996) [outer membrane] + 435.6 rev efficiency HCINNMtex_iso4_enzyme [cytosol] => 1.101 compartment density for om [outer membrane] + 1.101 compartment density for cell [cell]. HCINNMtex_iso4_enzyme concentration (µmol), encoded by ompC.
- 3 macromolecule b2215 (P06996) [outer membrane] + 435.6 rev efficiency PPPNtex_iso4_enzyme [cytosol] => 1.101 compartment density for om [outer membrane] + 1.101 compartment density for cell [cell]. PPPNtex_iso4_enzyme concentration (µmol), encoded by ompC.
- 3 macromolecule b0241 (P02932) [outer membrane] + 110.88 rev efficiency DINStex_iso1_enzyme [cytosol] => 1.053 compartment density for om [outer membrane] + 1.053 compartment density for cell [cell]. DINStex_iso1_enzyme concentration (µmol), encoded by phoE.
- 3 macromolecule b0241 (P02932) [outer membrane] + 110.88 rev efficiency ORNtex_iso1_enzyme [cytosol] => 1.053 compartment density for om [outer membrane] + 1.053 compartment density for cell [cell]. ORNtex_iso1_enzyme concentration (µmol), encoded by phoE.
- macromolecule b1377 (P77747) [outer membrane] + 47.52 fwd efficiency Ftex_iso3_enzyme [cytosol] + 47.52 rev efficiency Ftex_iso3_enzyme [cytosol] => 0.377 compartment density for om [outer membrane] + 0.377 compartment density for cell [cell]. Ftex_iso3_enzyme concentration (µmol), encoded by ompN.
- 3 macromolecule b0929 (P02931) [outer membrane] + 435.6 rev efficiency NO3tex_iso2_enzyme [cytosol] => 1.086 compartment density for om [outer membrane] + 1.086 compartment density for cell [cell]. NO3tex_iso2_enzyme concentration (µmol), encoded by ompF.
- macromolecule b1377 (P77747) [outer membrane] + 47.52 rev efficiency H2O2tex_iso3_enzyme [cytosol] => 0.377 compartment density for om [outer membrane] + 0.377 compartment density for cell [cell]. H2O2tex_iso3_enzyme concentration (µmol), encoded by ompN.
- 3 macromolecule b2215 (P06996) [outer membrane] + 609.84 rev efficiency MEOHtex_iso4_enzyme [cytosol] => 1.101 compartment density for om [outer membrane] + 1.101 compartment density for cell [cell]. MEOHtex_iso4_enzyme concentration (µmol), encoded by ompC.
- 3 macromolecule b2215 (P06996) [outer membrane] + 609.84 rev efficiency ARBtex_iso4_enzyme [cytosol] => 1.101 compartment density for om [outer membrane] + 1.101 compartment density for cell [cell]. ARBtex_iso4_enzyme concentration (µmol), encoded by ompC.
- macromolecule b1377 (P77747) [outer membrane] + 47.52 rev efficiency H2Stex_iso3_enzyme [cytosol] => 0.377 compartment density for om [outer membrane] + 0.377 compartment density for cell [cell]. H2Stex_iso3_enzyme concentration (µmol), encoded by ompN.
- 3 macromolecule b0929 (P02931) [outer membrane] + 586.08 rev efficiency XYLUtex_iso2_enzyme [cytosol] => 1.086 compartment density for om [outer membrane] + 1.086 compartment density for cell [cell]. XYLUtex_iso2_enzyme concentration (µmol), encoded by ompF.
- 3 macromolecule b0929 (P02931) [outer membrane] + 435.6 rev efficiency CD2tex_iso2_enzyme [cytosol] => 1.086 compartment density for om [outer membrane] + 1.086 compartment density for cell [cell]. CD2tex_iso2_enzyme concentration (µmol), encoded by ompF.
- 3 macromolecule b0929 (P02931) [outer membrane] + 586.08 rev efficiency ALLTNtex_iso2_enzyme [cytosol] => 1.086 compartment density for om [outer membrane] + 1.086 compartment density for cell [cell]. ALLTNtex_iso2_enzyme concentration (µmol), encoded by ompF.
- 3 macromolecule b0929 (P02931) [outer membrane] + 586.08 rev efficiency ABUTtex_iso2_enzyme [cytosol] => 1.086 compartment density for om [outer membrane] + 1.086 compartment density for cell [cell]. ABUTtex_iso2_enzyme concentration (µmol), encoded by ompF.
- macromolecule b1377 (P77747) [outer membrane] + 47.52 rev efficiency METGLCURtex_iso3_enzyme [cytosol] => 0.377 compartment density for om [outer membrane] + 0.377 compartment density for cell [cell]. METGLCURtex_iso3_enzyme concentration (µmol), encoded by ompN.
- macromolecule b1377 (P77747) [outer membrane] + 47.52 rev efficiency PYRtex_iso3_enzyme [cytosol] => 0.377 compartment density for om [outer membrane] + 0.377 compartment density for cell [cell]. PYRtex_iso3_enzyme concentration (µmol), encoded by ompN.
- 3 macromolecule b0929 (P02931) [outer membrane] + 586.08 rev efficiency GLYCtex_iso2_enzyme [cytosol] => 1.086 compartment density for om [outer membrane] + 1.086 compartment density for cell [cell]. GLYCtex_iso2_enzyme concentration (µmol), encoded by ompF.
- 3 macromolecule b0929 (P02931) [outer membrane] + 435.6 rev efficiency 4ABZGLUtex_iso2_enzyme [cytosol] => 1.086 compartment density for om [outer membrane] + 1.086 compartment density for cell [cell]. 4ABZGLUtex_iso2_enzyme concentration (µmol), encoded by ompF.
- macromolecule b1377 (P77747) [outer membrane] + 47.52 rev efficiency ETHAtex_iso3_enzyme [cytosol] => 0.377 compartment density for om [outer membrane] + 0.377 compartment density for cell [cell]. ETHAtex_iso3_enzyme concentration (µmol), encoded by ompN.
- 3 macromolecule b0241 (P02932) [outer membrane] + 110.88 rev efficiency ALLTNtex_iso1_enzyme [cytosol] => 1.053 compartment density for om [outer membrane] + 1.053 compartment density for cell [cell]. ALLTNtex_iso1_enzyme concentration (µmol), encoded by phoE.
- 3 macromolecule b2215 (P06996) [outer membrane] + 435.6 rev efficiency 3CMPtex_iso4_enzyme [cytosol] => 1.101 compartment density for om [outer membrane] + 1.101 compartment density for cell [cell]. 3CMPtex_iso4_enzyme concentration (µmol), encoded by ompC.
- 3 macromolecule b0929 (P02931) [outer membrane] + 586.08 rev efficiency MEOHtex_iso2_enzyme [cytosol] => 1.086 compartment density for om [outer membrane] + 1.086 compartment density for cell [cell]. MEOHtex_iso2_enzyme concentration (µmol), encoded by ompF.
- macromolecule b1377 (P77747) [outer membrane] + 47.52 rev efficiency 3GMPtex_iso3_enzyme [cytosol] => 0.377 compartment density for om [outer membrane] + 0.377 compartment density for cell [cell]. 3GMPtex_iso3_enzyme concentration (µmol), encoded by ompN.
- 3 macromolecule b2215 (P06996) [outer membrane] + 304.92 rev efficiency ACALDtex_iso4_enzyme [cytosol] => 1.101 compartment density for om [outer membrane] + 1.101 compartment density for cell [cell]. ACALDtex_iso4_enzyme concentration (µmol), encoded by ompC.
- 3 macromolecule b0241 (P02932) [outer membrane] + 110.88 rev efficiency GTHRDtex_iso1_enzyme [cytosol] => 1.053 compartment density for om [outer membrane] + 1.053 compartment density for cell [cell]. GTHRDtex_iso1_enzyme concentration (µmol), encoded by phoE.
- 3 macromolecule b2215 (P06996) [outer membrane] + 609.84 rev efficiency XYLtex_iso4_enzyme [cytosol] => 1.101 compartment density for om [outer membrane] + 1.101 compartment density for cell [cell]. XYLtex_iso4_enzyme concentration (µmol), encoded by ompC.
- 3 macromolecule b2215 (P06996) [outer membrane] + 435.6 rev efficiency CS1tex_iso4_enzyme [cytosol] => 1.101 compartment density for om [outer membrane] + 1.101 compartment density for cell [cell]. CS1tex_iso4_enzyme concentration (µmol), encoded by ompC.
- 3 macromolecule b0929 (P02931) [outer membrane] + 435.6 rev efficiency GALURtex_iso2_enzyme [cytosol] => 1.086 compartment density for om [outer membrane] + 1.086 compartment density for cell [cell]. GALURtex_iso2_enzyme concentration (µmol), encoded by ompF.
- 3 macromolecule b0241 (P02932) [outer membrane] + 110.88 rev efficiency NO3tex_iso1_enzyme [cytosol] => 1.053 compartment density for om [outer membrane] + 1.053 compartment density for cell [cell]. NO3tex_iso1_enzyme concentration (µmol), encoded by phoE.
- 3 macromolecule b0241 (P02932) [outer membrane] + 229.091 fwd efficiency MNtex_iso1_enzyme [cytosol] + 110.88 rev efficiency MNtex_iso1_enzyme [cytosol] => 1.053 compartment density for om [outer membrane] + 1.053 compartment density for cell [cell]. MNtex_iso1_enzyme concentration (µmol), encoded by phoE.
- 3 macromolecule b0929 (P02931) [outer membrane] + 586.08 rev efficiency ASNtex_iso2_enzyme [cytosol] => 1.086 compartment density for om [outer membrane] + 1.086 compartment density for cell [cell]. ASNtex_iso2_enzyme concentration (µmol), encoded by ompF.
- 3 macromolecule b0929 (P02931) [outer membrane] + 435.6 rev efficiency 3CMPtex_iso2_enzyme [cytosol] => 1.086 compartment density for om [outer membrane] + 1.086 compartment density for cell [cell]. 3CMPtex_iso2_enzyme concentration (µmol), encoded by ompF.
- 3 macromolecule b0929 (P02931) [outer membrane] + 435.6 rev efficiency 23CCMPtex_iso2_enzyme [cytosol] => 1.086 compartment density for om [outer membrane] + 1.086 compartment density for cell [cell]. 23CCMPtex_iso2_enzyme concentration (µmol), encoded by ompF.
- 3 macromolecule b0241 (P02932) [outer membrane] + 110.88 rev efficiency H2tex_iso1_enzyme [cytosol] => 1.053 compartment density for om [outer membrane] + 1.053 compartment density for cell [cell]. H2tex_iso1_enzyme concentration (µmol), encoded by phoE.
- 3 macromolecule b0241 (P02932) [outer membrane] + 110.88 rev efficiency DCAtex_iso1_enzyme [cytosol] => 1.053 compartment density for om [outer membrane] + 1.053 compartment density for cell [cell]. DCAtex_iso1_enzyme concentration (µmol), encoded by phoE.
- 3 macromolecule b0241 (P02932) [outer membrane] + 110.88 rev efficiency ETOHtex_iso1_enzyme [cytosol] => 1.053 compartment density for om [outer membrane] + 1.053 compartment density for cell [cell]. ETOHtex_iso1_enzyme concentration (µmol), encoded by phoE.
- 3 macromolecule b0929 (P02931) [outer membrane] + 435.6 rev efficiency DOPAtex_iso2_enzyme [cytosol] => 1.086 compartment density for om [outer membrane] + 1.086 compartment density for cell [cell]. DOPAtex_iso2_enzyme concentration (µmol), encoded by ompF.
- 3 macromolecule b0929 (P02931) [outer membrane] + 435.6 fwd efficiency FADtex_iso2_enzyme [cytosol] => 1.086 compartment density for om [outer membrane] + 1.086 compartment density for cell [cell]. FADtex_iso2_enzyme concentration (µmol), encoded by ompF.
- macromolecule b1377 (P77747) [outer membrane] + 47.52 rev efficiency PYDXtex_iso3_enzyme [cytosol] => 0.377 compartment density for om [outer membrane] + 0.377 compartment density for cell [cell]. PYDXtex_iso3_enzyme concentration (µmol), encoded by ompN.
- 3 macromolecule b0929 (P02931) [outer membrane] + 435.6 rev efficiency ARGtex_iso2_enzyme [cytosol] => 1.086 compartment density for om [outer membrane] + 1.086 compartment density for cell [cell]. ARGtex_iso2_enzyme concentration (µmol), encoded by ompF.
- 3 macromolecule b2215 (P06996) [outer membrane] + 435.6 rev efficiency ETHSO3tex_iso4_enzyme [cytosol] => 1.101 compartment density for om [outer membrane] + 1.101 compartment density for cell [cell]. ETHSO3tex_iso4_enzyme concentration (µmol), encoded by ompC.
- 3 macromolecule b0241 (P02932) [outer membrane] + 110.88 rev efficiency PSCLYStex_iso1_enzyme [cytosol] => 1.053 compartment density for om [outer membrane] + 1.053 compartment density for cell [cell]. PSCLYStex_iso1_enzyme concentration (µmol), encoded by phoE.
- 3 macromolecule b2215 (P06996) [outer membrane] + 609.84 rev efficiency GLNtex_iso4_enzyme [cytosol] => 1.101 compartment density for om [outer membrane] + 1.101 compartment density for cell [cell]. GLNtex_iso4_enzyme concentration (µmol), encoded by ompC.
- 3 macromolecule b0241 (P02932) [outer membrane] + 110.88 rev efficiency 5MTRtex_iso1_enzyme [cytosol] => 1.053 compartment density for om [outer membrane] + 1.053 compartment density for cell [cell]. 5MTRtex_iso1_enzyme concentration (µmol), encoded by phoE.
- macromolecule b1377 (P77747) [outer membrane] + 47.52 rev efficiency GLCRtex_iso3_enzyme [cytosol] => 0.377 compartment density for om [outer membrane] + 0.377 compartment density for cell [cell]. GLCRtex_iso3_enzyme concentration (µmol), encoded by ompN.
- macromolecule b1377 (P77747) [outer membrane] + 47.52 rev efficiency MELIBtex_iso3_enzyme [cytosol] => 0.377 compartment density for om [outer membrane] + 0.377 compartment density for cell [cell]. MELIBtex_iso3_enzyme concentration (µmol), encoded by ompN.
- 3 macromolecule b2215 (P06996) [outer membrane] + 435.6 rev efficiency SULFACtex_iso4_enzyme [cytosol] => 1.101 compartment density for om [outer membrane] + 1.101 compartment density for cell [cell]. SULFACtex_iso4_enzyme concentration (µmol), encoded by ompC.
- 3 macromolecule b2215 (P06996) [outer membrane] + 435.6 rev efficiency LALALGLUtex_iso4_enzyme [cytosol] => 1.101 compartment density for om [outer membrane] + 1.101 compartment density for cell [cell]. LALALGLUtex_iso4_enzyme concentration (µmol), encoded by ompC.
- 3 macromolecule b2215 (P06996) [outer membrane] + 435.6 rev efficiency ACtex_iso4_enzyme [cytosol] => 1.101 compartment density for om [outer membrane] + 1.101 compartment density for cell [cell]. ACtex_iso4_enzyme concentration (µmol), encoded by ompC.
- macromolecule b1377 (P77747) [outer membrane] + 47.52 rev efficiency GBBTNtex_iso3_enzyme [cytosol] => 0.377 compartment density for om [outer membrane] + 0.377 compartment density for cell [cell]. GBBTNtex_iso3_enzyme concentration (µmol), encoded by ompN.
- macromolecule b1377 (P77747) [outer membrane] + 47.52 rev efficiency PPPNtex_iso3_enzyme [cytosol] => 0.377 compartment density for om [outer membrane] + 0.377 compartment density for cell [cell]. PPPNtex_iso3_enzyme concentration (µmol), encoded by ompN.
- 3 macromolecule b2215 (P06996) [outer membrane] + 435.6 rev efficiency PPAtex_iso4_enzyme [cytosol] => 1.101 compartment density for om [outer membrane] + 1.101 compartment density for cell [cell]. PPAtex_iso4_enzyme concentration (µmol), encoded by ompC.
- 3 macromolecule b2215 (P06996) [outer membrane] + 609.84 rev efficiency CYSDtex_iso4_enzyme [cytosol] => 1.101 compartment density for om [outer membrane] + 1.101 compartment density for cell [cell]. CYSDtex_iso4_enzyme concentration (µmol), encoded by ompC.
- 3 macromolecule b0241 (P02932) [outer membrane] + 110.88 rev efficiency GDPtex_iso1_enzyme [cytosol] => 1.053 compartment density for om [outer membrane] + 1.053 compartment density for cell [cell]. GDPtex_iso1_enzyme concentration (µmol), encoded by phoE.
- macromolecule b1377 (P77747) [outer membrane] + 47.52 rev efficiency TARTRDtex_iso3_enzyme [cytosol] => 0.377 compartment density for om [outer membrane] + 0.377 compartment density for cell [cell]. TARTRDtex_iso3_enzyme concentration (µmol), encoded by ompN.
- 3 macromolecule b0929 (P02931) [outer membrane] + 586.08 rev efficiency CLBtex_iso2_enzyme [cytosol] => 1.086 compartment density for om [outer membrane] + 1.086 compartment density for cell [cell]. CLBtex_iso2_enzyme concentration (µmol), encoded by ompF.
- 3 macromolecule b0929 (P02931) [outer membrane] + 900 fwd efficiency FE2tex_iso2_enzyme [cytosol] + 435.6 rev efficiency FE2tex_iso2_enzyme [cytosol] => 1.086 compartment density for om [outer membrane] + 1.086 compartment density for cell [cell]. FE2tex_iso2_enzyme concentration (µmol), encoded by ompF.
- 3 macromolecule b2215 (P06996) [outer membrane] + 435.6 rev efficiency GALCTtex_iso4_enzyme [cytosol] => 1.101 compartment density for om [outer membrane] + 1.101 compartment density for cell [cell]. GALCTtex_iso4_enzyme concentration (µmol), encoded by ompC.
- macromolecule b1377 (P77747) [outer membrane] + 47.52 rev efficiency DMSOtex_iso3_enzyme [cytosol] => 0.377 compartment density for om [outer membrane] + 0.377 compartment density for cell [cell]. DMSOtex_iso3_enzyme concentration (µmol), encoded by ompN.
- macromolecule b1377 (P77747) [outer membrane] + 47.52 rev efficiency CMPtex_iso3_enzyme [cytosol] => 0.377 compartment density for om [outer membrane] + 0.377 compartment density for cell [cell]. CMPtex_iso3_enzyme concentration (µmol), encoded by ompN.
- 3 macromolecule b2215 (P06996) [outer membrane] + 435.6 rev efficiency ACNAMtex_iso2_enzyme [cytosol] => 1.101 compartment density for om [outer membrane] + 1.101 compartment density for cell [cell]. ACNAMtex_iso2_enzyme concentration (µmol), encoded by ompC.
- 3 macromolecule b0241 (P02932) [outer membrane] + 110.88 rev efficiency GALCTtex_iso1_enzyme [cytosol] => 1.053 compartment density for om [outer membrane] + 1.053 compartment density for cell [cell]. GALCTtex_iso1_enzyme concentration (µmol), encoded by phoE.
- 3 macromolecule b0241 (P02932) [outer membrane] + 110.88 rev efficiency GAMAN6Ptex_iso1_enzyme [cytosol] => 1.053 compartment density for om [outer membrane] + 1.053 compartment density for cell [cell]. GAMAN6Ptex_iso1_enzyme concentration (µmol), encoded by phoE.
- 3 macromolecule b0929 (P02931) [outer membrane] + 435.6 rev efficiency SPMDtex_iso2_enzyme [cytosol] => 1.086 compartment density for om [outer membrane] + 1.086 compartment density for cell [cell]. SPMDtex_iso2_enzyme concentration (µmol), encoded by ompF.
- macromolecule b1377 (P77747) [outer membrane] + 47.52 rev efficiency ETOHtex_iso3_enzyme [cytosol] => 0.377 compartment density for om [outer membrane] + 0.377 compartment density for cell [cell]. ETOHtex_iso3_enzyme concentration (µmol), encoded by ompN.
- 3 macromolecule b2215 (P06996) [outer membrane] + 609.84 rev efficiency BALAtex_iso4_enzyme [cytosol] => 1.101 compartment density for om [outer membrane] + 1.101 compartment density for cell [cell]. BALAtex_iso4_enzyme concentration (µmol), encoded by ompC.
- macromolecule b1377 (P77747) [outer membrane] + 98.1818 fwd efficiency TUNGStex_iso3_enzyme [cytosol] + 47.52 rev efficiency TUNGStex_iso3_enzyme [cytosol] => 0.377 compartment density for om [outer membrane] + 0.377 compartment density for cell [cell]. TUNGStex_iso3_enzyme concentration (µmol), encoded by ompN.
- 3 macromolecule b0241 (P02932) [outer membrane] + 110.88 rev efficiency MINCYCtex_iso1_enzyme [cytosol] => 1.053 compartment density for om [outer membrane] + 1.053 compartment density for cell [cell]. MINCYCtex_iso1_enzyme concentration (µmol), encoded by phoE.
- macromolecule b1377 (P77747) [outer membrane] + 47.52 rev efficiency GLUtex_iso3_enzyme [cytosol] => 0.377 compartment density for om [outer membrane] + 0.377 compartment density for cell [cell]. GLUtex_iso3_enzyme concentration (µmol), encoded by ompN.
- 3 macromolecule b2215 (P06996) [outer membrane] + 435.6 rev efficiency ISETACtex_iso4_enzyme [cytosol] => 1.101 compartment density for om [outer membrane] + 1.101 compartment density for cell [cell]. ISETACtex_iso4_enzyme concentration (µmol), encoded by ompC.
- 3 macromolecule b2215 (P06996) [outer membrane] + 609.84 rev efficiency GSNtex_iso4_enzyme [cytosol] => 1.101 compartment density for om [outer membrane] + 1.101 compartment density for cell [cell]. GSNtex_iso4_enzyme concentration (µmol), encoded by ompC.
- 3 macromolecule b2215 (P06996) [outer membrane] + 609.84 fwd efficiency CYSItex_iso4_enzyme [cytosol] + 609.84 rev efficiency CYSItex_iso4_enzyme [cytosol] => 1.101 compartment density for om [outer membrane] + 1.101 compartment density for cell [cell]. CYSItex_iso4_enzyme concentration (µmol), encoded by ompC.
- macromolecule b1377 (P77747) [outer membrane] + 47.52 rev efficiency UDPGALtex_iso3_enzyme [cytosol] => 0.377 compartment density for om [outer membrane] + 0.377 compartment density for cell [cell]. UDPGALtex_iso3_enzyme concentration (µmol), encoded by ompN.
- 3 macromolecule b2215 (P06996) [outer membrane] + 900 fwd efficiency CLtex_iso4_enzyme [cytosol] + 435.6 rev efficiency CLtex_iso4_enzyme [cytosol] => 1.101 compartment density for om [outer membrane] + 1.101 compartment density for cell [cell]. CLtex_iso4_enzyme concentration (µmol), encoded by ompC.
- 3 macromolecule b0241 (P02932) [outer membrane] + 110.88 rev efficiency THRtex_iso1_enzyme [cytosol] => 1.053 compartment density for om [outer membrane] + 1.053 compartment density for cell [cell]. THRtex_iso1_enzyme concentration (µmol), encoded by phoE.
- 3 macromolecule b2215 (P06996) [outer membrane] + 435.6 rev efficiency MALDtex_iso4_enzyme [cytosol] => 1.101 compartment density for om [outer membrane] + 1.101 compartment density for cell [cell]. MALDtex_iso4_enzyme concentration (µmol), encoded by ompC.
- macromolecule b1377 (P77747) [outer membrane] + 98.1818 fwd efficiency Ktex_iso3_enzyme [cytosol] + 47.52 rev efficiency Ktex_iso3_enzyme [cytosol] => 0.377 compartment density for om [outer membrane] + 0.377 compartment density for cell [cell]. Ktex_iso3_enzyme concentration (µmol), encoded by ompN.
- 3 macromolecule b0929 (P02931) [outer membrane] + 435.6 rev efficiency ETHSO3tex_iso2_enzyme [cytosol] => 1.086 compartment density for om [outer membrane] + 1.086 compartment density for cell [cell]. ETHSO3tex_iso2_enzyme concentration (µmol), encoded by ompF.
- 3 macromolecule b2215 (P06996) [outer membrane] + 900 fwd efficiency FE2tex_iso4_enzyme [cytosol] + 435.6 rev efficiency FE2tex_iso4_enzyme [cytosol] => 1.101 compartment density for om [outer membrane] + 1.101 compartment density for cell [cell]. FE2tex_iso4_enzyme concentration (µmol), encoded by ompC.
- 3 macromolecule b0241 (P02932) [outer membrane] + 110.88 rev efficiency SULFACtex_iso1_enzyme [cytosol] => 1.053 compartment density for om [outer membrane] + 1.053 compartment density for cell [cell]. SULFACtex_iso1_enzyme concentration (µmol), encoded by phoE.
- 3 macromolecule b0929 (P02931) [outer membrane] + 586.08 rev efficiency XTSNtex_iso2_enzyme [cytosol] => 1.086 compartment density for om [outer membrane] + 1.086 compartment density for cell [cell]. XTSNtex_iso2_enzyme concentration (µmol), encoded by ompF.
- 3 macromolecule b0929 (P02931) [outer membrane] + 900 fwd efficiency MOBDtex_iso2_enzyme [cytosol] + 435.6 rev efficiency MOBDtex_iso2_enzyme [cytosol] => 1.086 compartment density for om [outer membrane] + 1.086 compartment density for cell [cell]. MOBDtex_iso2_enzyme concentration (µmol), encoded by ompF.
- 3 macromolecule b0241 (P02932) [outer membrane] + 110.88 rev efficiency UDPGtex_iso1_enzyme [cytosol] => 1.053 compartment density for om [outer membrane] + 1.053 compartment density for cell [cell]. UDPGtex_iso1_enzyme concentration (µmol), encoded by phoE.
- macromolecule b1377 (P77747) [outer membrane] + 47.52 rev efficiency THRPtex_iso3_enzyme [cytosol] => 0.377 compartment density for om [outer membrane] + 0.377 compartment density for cell [cell]. THRPtex_iso3_enzyme concentration (µmol), encoded by ompN.
- macromolecule b1377 (P77747) [outer membrane] + 98.1818 fwd efficiency CO2tex_iso3_enzyme [cytosol] + 47.52 rev efficiency CO2tex_iso3_enzyme [cytosol] => 0.377 compartment density for om [outer membrane] + 0.377 compartment density for cell [cell]. CO2tex_iso3_enzyme concentration (µmol), encoded by ompN.
- 3 macromolecule b0929 (P02931) [outer membrane] + 435.6 rev efficiency DGMPtex_iso2_enzyme [cytosol] => 1.086 compartment density for om [outer membrane] + 1.086 compartment density for cell [cell]. DGMPtex_iso2_enzyme concentration (µmol), encoded by ompF.